Tetrahydrobiopterin in an organism or community that the file does not name
Subsystem of BiGG (Jingyi-Cai/OptME), a genome-scale metabolic model of an organism or community that the file does not name. It holds 8 reactions.
The model file names no subsystems; reactions are grouped by the subsystem or pathway that their identifiers have in BiGG, VMH, KEGG or MetaCyc, so a group may be only a fragment of its pathway.

1. 6-pyruvoyltetrahydropterin synthase, EC 4.2.3.12
   2-Amino-4-hydroxy-6-(erythro-1,2,3-trihydroxypropyl)dihydropteridine triphosphate -> 6-Pyruvoyl-5,6,7,8-tetrahydropterin + Inorganic triphosphate  (cytosol)

2. Sepiapterin reductase, EC 1.1.1.153
   6-Pyruvoyl-5,6,7,8-tetrahydropterin + 2 H+ + 2 Nicotinamide adenine dinucleotide phosphate - reduced -> 2 Nicotinamide adenine dinucleotide phosphate + Tetrahydrobiopterin  (cytosol)

3. Tetrahydrobiopterin-4a-carbinolamine dehydratase
   Tetrahydrobiopterin-4a-carbinolamine -> 6,7-Dihydrobiopterin + H2O  (cytosol)

4. 6,7-dihydropteridine reductase, EC 1.5.1.34
   6,7-Dihydrobiopterin + H+ + Nicotinamide adenine dinucleotide - reduced -> Nicotinamide adenine dinucleotide + Tetrahydrobiopterin  (cytosol)

5. 6,7-dihydropteridine reduction
   5-Methyltetrahydrofolate + 6,7-Dihydrobiopterin -> H+ + 5,10-Methylenetetrahydrofolate + Tetrahydrobiopterin  (cytosol)

6. GTP cyclohydrolase I, nuclear, EC 3.5.4.16
   GTP + H2O -> 2-Amino-4-hydroxy-6-(erythro-1,2,3-trihydroxypropyl)dihydropteridine triphosphate + Formate + H+  (nucleus)

7. 6-pyruvoyltetrahydropterin synthase, nuclear, EC 4.2.3.12
   2-Amino-4-hydroxy-6-(erythro-1,2,3-trihydroxypropyl)dihydropteridine triphosphate -> 6-Pyruvoyl-5,6,7,8-tetrahydropterin + Inorganic triphosphate  (nucleus)

8. Sepiapterin reductase, nuclear, EC 1.1.1.153
   6-Pyruvoyl-5,6,7,8-tetrahydropterin + 2 H+ + 2 Nicotinamide adenine dinucleotide phosphate - reduced -> 2 Nicotinamide adenine dinucleotide phosphate + Tetrahydrobiopterin  (nucleus)